E. coli iJR904 (bioasp/meneco-pp): Threonine and Lysine Metabolism
Organism: an organism or community that the file does not name
7 reactions.
The model file names no subsystems; reactions are grouped by the subsystem or pathway that their identifiers have in BiGG, VMH, KEGG or MetaCyc, so a group may be only a fragment of its pathway.

1. L-allo-threonine dehydrogenase, EC 1.1.1.381
   athr-L + NADP+ ⇌ L-2-Amino-3-oxobutanoate + H+ + NADPH  (cytosol)

2. L-2-amino-3-oxobutanoate decarboxylation (spontaneous), EC 1.1.1.381
   L-2-Amino-3-oxobutanoate + H+ → CO2 + Aminoacetone  (cytosol)

3. Diaminopimelate epimerase, EC 5.1.1.7
   26dap-LL ⇌ Meso-2,6-Diaminoheptanedioate  (cytosol)

4. Dihydrodipicolinate reductase (NADPH), EC 1.3.1.26
   2,3-Dihydrodipicolinate + H+ + NADPH → NADP+ + 2,3,4,5-Tetrahydrodipicolinate  (cytosol)

5. Tetrahydrodipicolinate succinylase, EC 2.3.1.117
   H2O + Succinyl-CoA + 2,3,4,5-Tetrahydrodipicolinate → N-Succinyl-2-L-amino-6-oxoheptanedioate + CoA  (cytosol)

6. Homoserine kinase, EC 2.7.1.39
   ATP C10H12N5O13P3 + hom-L → ADP C10H12N5O10P2 + H+ + O-Phospho-L-homoserine  (cytosol)

7. Threonine synthase, EC 4.2.3.1
   H2O + O-Phospho-L-homoserine → thr-L + Phosphate  (cytosol)